CoA synthesis in Bacillus thuringiensis serovar huazhongensis BGSC 4BD1
Subsystem of AGORA2 Bacillus thuringiensis serovar huazhongensis BGSC 4BD1, a genome-scale metabolic model of Bacillus thuringiensis serovar huazhongensis BGSC 4BD1, version 2.01. It holds 11 reactions and 14 genes.

reaction | equation | compartment | EC | gene rule | PMID
acyl-carrier protein synthase | apoprotein + Coenzyme A → acyl carrier protein + proton + adenosine 3,5-bismonophosphate(4-) | cytosol | 2.7.8.7 | BTHUR0011_RS01145 | -
3-methyl-2-oxobutanoate hydroxymethyltransferase | 3-methyl-2-oxobutanoate + Water + 5,10-Methylenetetrahydrofolate → 2-Dehydropantoate + 5,6,7,8-Tetrahydrofolate | cytosol | 2.1.2.11 | 527030.3.2930.peg | -
2-dehydropantoate 2-reductase | 2-Dehydropantoate + proton + Nicotinamide adenine dinucleotide phosphate - reduced → Nicotinamide adenine dinucleotide phosphate + (R)-Pantoate | cytosol | 1.1.1.169 | 527030.3.3205.peg or 527030.3.5223.peg | -
pantothenate synthase | beta-alanine + ATP + (R)-Pantoate → AMP + proton + (R)-Pantothenate + Diphosphate | cytosol | 6.3.2.1 | 527030.3.2931.peg | -
Pantothenate Kinase | ATP + (R)-Pantothenate → D-4-Phosphopantothenate + ADP + proton | cytosol | 2.7.1.33 | 527030.3.1533_9.peg or 527030.3.4211_8.peg | -
Phosphopantothenate-Cysteine Ligase | D-4-Phosphopantothenate + ATP + L-cysteine → N-((R)-4-Phosphopantothenoyl)-L-cysteine + AMP + proton + Diphosphate | cytosol | 6.3.2.-, 6.3.2.5 | BTHUR0011_RS18290 or BTHUR0011_RS13150 | -
Phosphopantothenoylcysteine Decarboxylase | N-((R)-4-Phosphopantothenoyl)-L-cysteine + proton → Carbon dioxide + Pantetheine 4-phosphate | cytosol | 4.1.1.36 | 527030.3.5273.peg | -
Phosphopantetheine Adenylyltransferase (Ec 2.7.7.3) | ATP + proton + Pantetheine 4-phosphate → Dephospho-CoA + Diphosphate | cytosol | - | 527030.3.5372_15.peg or 527030.3.893_16.peg | -
Dephospho Coenzyme A Kinase | ATP + Dephospho-CoA → ADP + Coenzyme A + proton | cytosol | 2.7.1.24 | 527030.3.6068_12.peg | -
ATP:Pantothenate 4-Phosphotransferase | ATP + pantetheine ⇌ ADP + proton + Pantetheine 4-phosphate | cytosol | 2.7.1.33 | 527030.3.1533_9.peg or 527030.3.4211_8.peg | -
(R)-4-Phosphopantothenate:L-Cysteine Ligase Ec:6.3.2.5 | D-4-Phosphopantothenate + CTP + L-cysteine → N-((R)-4-Phosphopantothenoyl)-L-cysteine + CMP + proton + Diphosphate | cytosol | 6.3.2.5 | 527030.3.4193.peg or 527030.3.5273.peg | -